# Arginine and proline metabolism - Afipia carboxidovorans OM5 (Goettingen)
KEGG pathway ocg00330
Organism: Afipia carboxidovorans OM5 (Goettingen) (Prokaryotes > Bacteria > Alphaproteobacteria > Afipia)
Genes are placed on KEGG's reference pathway by orthology. The organism may not use every step.
Class: Metabolism > Amino acid metabolism

Proline biosynthesis, glutamate => proline (module M00015, complete in this genome)
1) L-Glutamate => L-Glutamyl 5-phosphate. ATP + L-Glutamate <=> ADP + L-Glutamyl 5-phosphate (R00239, EC 2.7.2.11). Catalysed by glutamate 5-kinase: proB (OCA5_c33380).
2) L-Glutamyl 5-phosphate => L-Glutamate 5-semialdehyde. L-Glutamate 5-semialdehyde + Orthophosphate + NADP+ <=> L-Glutamyl 5-phosphate + NADPH + H+ (R03313, EC 1.2.1.41). Catalysed by glutamate-5-semialdehyde dehydrogenase: proA (OCA5_c33390).
3) L-Glutamate 5-semialdehyde <=> (S)-1-Pyrroline-5-carboxylate. L-Glutamate 5-semialdehyde <=> (S)-1-Pyrroline-5-carboxylate + H2O (R03314). Non-enzymatic.
4) (S)-1-Pyrroline-5-carboxylate <=> L-Proline. L-Proline + NADP+ <=> (S)-1-Pyrroline-5-carboxylate + NADPH + H+ (R01251, EC 1.5.1.2). Catalysed by pyrroline-5-carboxylate reductase: proC (OCA5_c09100).

Proline degradation, proline => glutamate (module M00970, complete in this genome)
1) L-Proline => (S)-1-Pyrroline-5-carboxylate. L-Proline + Quinone <=> (S)-1-Pyrroline-5-carboxylate + Hydroquinone (R01253, EC 1.5.5.2). Catalysed by RHH-type transcriptional regulator, proline utilization regulon repressor / proline dehydrogenase / delta 1-pyrroline-5-carboxylate dehydrogenase: putA (OCA5_c13160).
2) (S)-1-Pyrroline-5-carboxylate <=> L-Glutamate 5-semialdehyde. L-Glutamate 5-semialdehyde <=> (S)-1-Pyrroline-5-carboxylate + H2O (R03314). Non-enzymatic.
3) L-Glutamate 5-semialdehyde => L-Glutamate. L-Glutamate 5-semialdehyde + NADP+ + H2O <=> L-Glutamate + NADPH + H+ (R13148, EC 1.2.1.88). Catalysed by RHH-type transcriptional regulator, proline utilization regulon repressor / proline dehydrogenase / delta 1-pyrroline-5-carboxylate dehydrogenase: putA.

Proline metabolism (module M00972, partly present)
1) L-Ornithine <=> L-Glutamate 5-semialdehyde. L-Ornithine + 2-Oxoglutarate <=> L-Glutamate 5-semialdehyde + L-Glutamate (R00667, EC 2.6.1.13). Catalysed by ornithine--oxo-acid transaminase: patA (OCA5_c14050).
2) L-Glutamate 5-semialdehyde <=> (S)-1-Pyrroline-5-carboxylate. L-Glutamate 5-semialdehyde <=> (S)-1-Pyrroline-5-carboxylate + H2O (R03314). Non-enzymatic.
3) (S)-1-Pyrroline-5-carboxylate <=> L-Proline. L-Proline + NAD+ <=> (S)-1-Pyrroline-5-carboxylate + NADH + H+ (R01248, EC 1.5.1.2). Catalysed by pyrroline-5-carboxylate reductase: proC. Alternatively: Reaction R01251 (proC), as in step 4 of module M00015.
4) L-Proline => (S)-1-Pyrroline-5-carboxylate. Reaction R01253 (putA), as in step 1 of module M00970.

Polyamine biosynthesis, arginine => agmatine => putrescine => spermidine (module M00133, partly present)
1) L-Arginine => Agmatine. Reaction R00566. No gene is listed for this step.
2) Agmatine => Putrescine. Reaction R01157. No gene is listed for this step.
3) New starting compound: S-Adenosyl-L-methionine => S-Adenosylmethioninamine. S-Adenosyl-L-methionine + H+ <=> S-Adenosylmethioninamine + CO2 (R00178, EC 4.1.1.50). Catalysed by S-adenosylmethionine decarboxylase: OCA5_c20040.
4) S-Adenosylmethioninamine + Putrescine => Spermidine. S-Adenosylmethioninamine + Putrescine <=> 5'-Methylthioadenosine + Spermidine (R01920, EC 2.5.1.16). Catalysed by spermidine synthase: speE (OCA5_c20050).

GABA biosynthesis, eukaryotes, putrescine => GABA (module M00135, partly present)
1) Putrescine => N-Acetylputrescine. Reaction R01156. No gene is listed for this step.
2) N-Acetylputrescine => N4-Acetylaminobutanal. N-Acetylputrescine + H2O + Oxygen <=> N4-Acetylaminobutanal + Ammonia + Hydrogen peroxide (R04025, EC 1.4.3.4). Catalysed by monoamine oxidase: OCA5_c02180.
3) N4-Acetylaminobutanal => 4-Acetamidobutanoate. N4-Acetylaminobutanal + NAD+ + H2O <=> 4-Acetamidobutanoate + NADH + H+ (R05050, EC 1.2.1.3). Catalysed by aldehyde dehydrogenase (NAD+): dhaS (OCA5_c28640).
4) 4-Acetamidobutanoate => 4-Aminobutanoate. Reaction R01987. No gene is listed for this step.

Further reactions
* gamma-L-Glutamylputrescine => gamma-Glutamyl-gamma-aminobutyraldehyde. gamma-L-Glutamylputrescine + H2O + Oxygen <=> gamma-Glutamyl-gamma-aminobutyraldehyde + Ammonia + Hydrogen peroxide (R07415, EC 1.4.3.-). Catalysed by gamma-glutamylputrescine oxidase: OCA5_c26110.
* L-Ornithine => Putrescine. L-Ornithine <=> Putrescine + CO2 (R00670, EC 4.1.1.17). Catalysed by ornithine decarboxylase: ldc (OCA5_c30380).
* 4-Guanidinobutanamide => 4-Guanidinobutanoate. 4-Guanidinobutanamide + H2O <=> 4-Guanidinobutanoate + Ammonia (R03180, EC 3.5.1.4). Catalysed by amidase: OCA5_c04060.
* 4-Aminobutyraldehyde => 4-Aminobutanoate. 4-Aminobutyraldehyde + NADP+ + H2O <=> 4-Aminobutanoate + NADPH + H+ (R01986, EC 1.2.1.3). Catalysed by aldehyde dehydrogenase (NAD+): dhaS.
* 4-Aminobutyraldehyde => 4-Aminobutanoate. 4-Aminobutyraldehyde + NAD+ + H2O <=> 4-Aminobutanoate + NADH + H+ (R02549, EC 1.2.1.3). Catalysed by aldehyde dehydrogenase (NAD+): dhaS.
* Creatinine <=> Creatine. Creatinine + H2O <=> Creatine (R01884, EC 3.5.2.10). Catalysed by creatinine amidohydrolase: OCA5_c04610.
* Creatinine => N-Methylhydantoin. Creatinine + H2O <=> N-Methylhydantoin + Ammonia (R02922, EC 3.5.4.21). Catalysed by cytosine/creatinine deaminase: codA (OCA5_c33190).
* L-Glutamate 5-semialdehyde => L-Glutamate. L-Glutamate 5-semialdehyde + NAD+ + H2O <=> L-Glutamate + NADH + H+ (R00245, EC 1.2.1.88). Catalysed by RHH-type transcriptional regulator, proline utilization regulon repressor / proline dehydrogenase / delta 1-pyrroline-5-carboxylate dehydrogenase: putA.
* (S)-1-Pyrroline-5-carboxylate => L-Glutamate. (S)-1-Pyrroline-5-carboxylate + NAD+ + 2 H2O <=> L-Glutamate + NADH + H+ (R00707, EC 1.2.1.88). Catalysed by RHH-type transcriptional regulator, proline utilization regulon repressor / proline dehydrogenase / delta 1-pyrroline-5-carboxylate dehydrogenase: putA.
* L-1-Pyrroline-3-hydroxy-5-carboxylate => Hydroxyproline. Hydroxyproline + NAD+ <=> L-1-Pyrroline-3-hydroxy-5-carboxylate + NADH + H+ (R03291, EC 1.5.1.2). Catalysed by pyrroline-5-carboxylate reductase: proC.
* L-1-Pyrroline-3-hydroxy-5-carboxylate => Hydroxyproline. Hydroxyproline + NADP+ <=> L-1-Pyrroline-3-hydroxy-5-carboxylate + NADPH + H+ (R03293, EC 1.5.1.2). Catalysed by pyrroline-5-carboxylate reductase: proC.
* L-4-Hydroxyglutamate semialdehyde => L-erythro-4-Hydroxyglutamate. L-erythro-4-Hydroxyglutamate + NADH + H+ <=> L-4-Hydroxyglutamate semialdehyde + NAD+ + H2O (R05051, EC 1.2.1.88). Catalysed by RHH-type transcriptional regulator, proline utilization regulon repressor / proline dehydrogenase / delta 1-pyrroline-5-carboxylate dehydrogenase: putA.
* L-erythro-4-Hydroxyglutamate => (4R)-4-Hydroxy-2-oxoglutarate. L-erythro-4-Hydroxyglutamate + 2-Oxoglutarate <=> (4R)-4-Hydroxy-2-oxoglutarate + L-Glutamate (R05052, EC 2.6.1.1). Catalysed by aspartate aminotransferase: aatA (OCA5_c09360).
* L-erythro-4-Hydroxyglutamate => (4R)-4-Hydroxy-2-oxoglutarate. D-Aspartate + (4R)-4-Hydroxy-2-oxoglutarate <=> Oxaloacetate + L-erythro-4-Hydroxyglutamate (R05053, EC 2.6.1.21). Catalysed by D-alanine transaminase: dat (OCA5_c19290).
* L-1-Pyrroline-3-hydroxy-5-carboxylate => L-erythro-4-Hydroxyglutamate. L-1-Pyrroline-3-hydroxy-5-carboxylate + NAD+ + 2 H2O <=> L-erythro-4-Hydroxyglutamate + NADH + H+ (R04444, EC 1.2.1.88). Catalysed by RHH-type transcriptional regulator, proline utilization regulon repressor / proline dehydrogenase / delta 1-pyrroline-5-carboxylate dehydrogenase: putA.
* L-1-Pyrroline-3-hydroxy-5-carboxylate => L-erythro-4-Hydroxyglutamate. L-1-Pyrroline-3-hydroxy-5-carboxylate + NADP+ + 2 H2O <=> L-erythro-4-Hydroxyglutamate + NADPH + H+ (R04445, EC 1.2.1.88). Catalysed by RHH-type transcriptional regulator, proline utilization regulon repressor / proline dehydrogenase / delta 1-pyrroline-5-carboxylate dehydrogenase: putA.

Modules complete in this genome
* Proline biosynthesis, glutamate => proline (M00015)
* Proline degradation, proline => glutamate (M00970)
